One subsystem of KBase model GCF_000284255.1, a genome-scale metabolic model of Rubrivivax gelatinosus IL144: 11 reactions and 14 genes.
The model file names no subsystems; reactions are grouped by the subsystem or pathway that their identifiers have in BiGG, VMH, KEGG or MetaCyc, so a group may be only a fragment of its pathway.

1. (S)-malate:NAD+ oxidoreductase, EC 1.1.1.299, 1.1.1.37
   NAD + L-Malate ⇌ NADH + Oxaloacetate + H+  (cytosol)
   Genes: RGE_RS05985
   KEGG R00342

2. acetyl-CoA:oxaloacetate C-acetyltransferase (thioester-hydrolysing), EC 2.3.3.1, 2.3.3.16, 2.3.3.3
   H2O + Acetyl-CoA + Oxaloacetate → CoA + H+ + Citrate  (cytosol)
   Genes: RGE_RS14520 and RGE_RS06020
   KEGG R00351

3. citrate hydro-lyase (cis-aconitate-forming), EC 4.2.1.3, 4.2.1.4
   Citrate ⇌ H2O + cis-Aconitate  (cytosol)
   Genes: RGE_RS05975 or (RGE_RS18720 and RGE_RS05975)
   KEGG R01325

4. isocitrate hydro-lyase (cis-aconitate-forming), EC 4.2.1.3
   Isocitrate ⇌ H2O + cis-Aconitate  (cytosol)
   Genes: RGE_RS05975 or (RGE_RS05975 and RGE_RS18720)
   KEGG R01900

5. Succinate:CoA ligase (ADP-forming), EC 6.2.1.5
   ATP + CoA + Succinate ⇌ ADP + Phosphate + Succinyl-CoA  (cytosol)
   Genes: RGE_RS06035 and RGE_RS22715 and RGE_RS06030 and RGE_RS22720
   KEGG R00405

6. succinyl-CoA:enzyme N6-(dihydrolipoyl)lysine S-succinyltransferase, EC 2.3.1.61
   Succinyl-CoA + Dihydrolipoamide ⇌ CoA + S-Succinyldihydrolipoamide  (cytosol)
   Genes: RGE_RS13495
   KEGG R02570

7. 3-Carboxy-1-hydroxypropyl-ThPP:lipoamde, EC 1.2.4.2
   Lipoamide + 3-Carboxy-1-hydroxypropyl-ThPP ⇌ TPP + S-Succinyldihydrolipoamide  (cytosol)
   Genes: RGE_RS13500
   KEGG R03316

8. 2-Oxoglutarate:Thiamin diphosphate 2-oxidoreductase(decarboxylating, EC 1.2.4.2
   2-Oxoglutarate + TPP + H+ → CO2 + 3-Carboxy-1-hydroxypropyl-ThPP  (cytosol)
   Genes: RGE_RS13500
   KEGG R00621

9. (S)-malate hydro-lyase (fumarate-forming), EC 4.2.1.2
   L-Malate ⇌ H2O + Fumarate  (cytosol)
   Genes: RGE_RS09105 or RGE_RS13915
   KEGG R01082

10. Isocitrate:NADP+ oxidoreductase (decarboxylating), EC 1.1.1.42
   NADP + Isocitrate ⇌ NADPH + H+ + Oxalosuccinate  (cytosol)
   Genes: RGE_RS15490
   KEGG R01899

11. oxalosuccinate carboxy-lyase (2-oxoglutarate-forming), EC 1.1.1.42, 4.1.1.-
   H+ + Oxalosuccinate → CO2 + 2-Oxoglutarate  (cytosol)
   Genes: RGE_RS15490
   KEGG R00268

Subsystem: Citrate cycle (TCA cycle)